GCF_964252575.1 (pascalaldo/bigg_models_data): genome-scale metabolic model of an organism or community that the file does not name
File GCF_964252575.1.xml in the GitHub repository pascalaldo/bigg_models_data.

The model has 1357 reactions, 852 metabolites and 906 genes. Metabolites by compartment: cytosol 589, extracellular space 178, periplasm 85.
The model file names no subsystems; reactions are grouped by the subsystem or pathway that their identifiers have in BiGG, VMH, KEGG or MetaCyc, so a group may be only a fragment of its pathway.

Subsystems (reactions, genes):
- Reactions with no subsystem: 188, 8
- Transport: 123, 172
- Nucleotide Salvage Pathway: 89, 83
- Cofactor and Prosthetic Group Biosynthesis: 84, 79
- Alternate Carbon Metabolism: 79, 116
- Transport, Inner Membrane: 57, 58
- Nucleotide Metabolism: 42, 13
- Transport, extracellular: 31, 52
- Amino Acid Metabolism: 28, 6
- Inorganic Ion Transport and Metabolism: 27, 20
- Glycolysis / Gluconeogenesis: 25, 39
- Transport, Outer Membrane Porin: 23, 2
- Purine and Pyrimidine Biosynthesis: 22, 31
- Arginine and proline metabolism: 19, 18
- Methionine Metabolism: 19, 24
- Tyrosine, Tryptophan, and Phenylalanine Metabolism: 19, 23
- Pyrimidine metabolism: 19, 7
- Valine, leucine, and isoleucine metabolism: 17, 15
- Cell Envelope Biosynthesis: 17, 23
- Murein Recycling: 16, 11
- Pentose phosphate pathway: 14, 39
- Pyruvate metabolism: 13, 28
- Threonine and Lysine Metabolism: 13, 20
- Butanoate metabolism: 12, 9
- Transport, Outer Membrane: 12, 0
- Cofactor and Prosthetic Group Metabolism: 12, 16
- ATP-driven transport: 12, 20
- Glycerophospholipid metabolism: 11, 9
- Histidine metabolism: 10, 13
- Murein Biosynthesis: 10, 6
- Carbohydrate Metabolism: 9, 9
- Starch and sucrose metabolism: 9, 11
- Alanine and Aspartate Metabolism: 9, 16
- Oxidative Phosphorylation: 9, 17
- Secondary transporters: 9, 7
- Glycine and Serine Metabolism: 9, 16
- Fructose and mannose metabolism: 8, 12
- Purine metabolism: 8, 4
- Transport, ABC system: 8, 3
- Carbohydrates and related molecules: 8, 6
- Citric Acid Cycle: 7, 6
- Nucleotides and nucleic acids: 7, 3
- Amino acids and related molecules: 7, 7
- PEP-dependent transporter: 6, 25
- Folate Metabolism: 6, 5
- Glutamate metabolism: 6, 12
- Metabolite Repair: 6, 1
- Membrane Lipid Metabolism: 5, 11
- Cysteine Metabolism: 5, 13
- Phenylalanine, tyrosine and tryptophan biosynthesis: 5, 4
- Alternate Carbon and Nitrogen source, Dipeptide Metabolism: 5, 1
- Transport of unknown mechanism: 5, 0
- Central Metabolism: 4, 4
- Lipids: 4, 5
- Fatty Acid Degradation: 4, 1
- PHAs Metabolism: 4, 0
- Lysine biosynthesis: 4, 3
- Galactose metabolism: 4, 4
- Fatty Acid Metabolism: 3, 1
- Riboflavin metabolism: 3, 5
- Nucleotides: 3, 2
- Stickland Reaction: 3, 3
- Glycerolipid metabolism: 3, 3
- Glycine, serine and threonine metabolism: 3, 2
- Nicotinate and nicotinamide metabolism: 3, 2
- Cell Envelope Biosynthesis, Cellulose Metabolism: 3, 0
- Oxidoreduction of electron transfer metabolites: 3, 4
- NAD Metabolism: 3, 5
- Valine, leucine and isoleucine degradation: 3, 3
- Lipid Metabolism: 3, 3
- Anaplerotic Reactions: 3, 3
- Cell Wall/Membrane/Envelope Metabolism: 3, 3
- Phosphonate and phosphate metabolism: 3, 4
- Energy Production and Conversion: 2, 2
- aminophosphonate metabolism: 2, 1
- Vitamin B12 and protoheme metabolism: 2, 1
- Aromatic Compound degradation: 2, 0
- ROS Detoxification: 2, 2
- Folate biosynthesis: 2, 0
- Alternate Carbon source: 2, 4
- Glyoxylate Metabolism: 2, 3
- Glyoxylate and dicarboxylate metabolism: 2, 1
- Amino acid metabolism: Valine, Leucine and Isoleucine biosynthesis: 2, 1
- Mannitol Metabolism: 2, 1
- Alanine, aspartate and glutamate metabolism: 2, 1
- Biomass and maintenance functions: 2, 1
- TCA cycle: 2, 2
- Exchange and demand reactions: 2, 0
- Aminosugar metabolism: 2, 1
- Alternate Carbon: 1, 1
- Pantothenate and CoA biosynthesis: 1, 0
- Aromatic Acid Breakdown: 1, 1
- Alternate Carbon, Butanediol Metabolism: 1, 2
- Coenzymes and prosthetic groups: 1, 1
- Purine metabolism (De novo): 1, 1
- IMP Biosynthesis: 1, 1
- Cofactor and Prosthetic Group Biosynthesis, Pantothenate and CoA Biosynthesis: 1, 1
- Lysine degradation: 1, 0
- Alternate Carbon and Nitrogen source, Amines and Polyamines Metabolism: 1, 1
- Energy Metabolism: 1, 1
- Transport, solvent extrusion: 1, 1
- Phosphate and sulfur: 1, 0
- Iron uptake and metabolism: 1, 0
- Membrane bioenergetics: 1, 1
- Putative Transporters: 1, 1
- Glutathione metabolism: 1, 1
- Nitrite metabolism: 1, 1
- Citrate cycle (TCA cycle): 1, 1
- Fatty acid synthesis: 1, 4
- Terpenoid backbone biosynthesis: 1, 1
- Methylglyoxal Metabolism: 1, 0
- Inositol phosphate metabolism: 1, 0
- Sulfur metabolism: 1, 0
- Cofactor biosynthesis: Folate biosynthesis: 1, 1
- beta-Alanine metabolism: 1, 1
- Other: 1, 0
- Nitrogen metabolism: 1, 1
- Vitamins and Cofactor Biosynthesis: 1, 1
- CoA Biosynthesis: 1, 1
- Translation: 1, 1
- Raffinose Metabolism: 1, 1
- Redox Metabolism: 1, 0
- Thiamine metabolism: 1, 0
- Tryptophan metabolism: 1, 1
- Amino sugar and nucleotide sugar metabolism: 1, 1
- Channel-type facilitator: 1, 3

Biomass reaction Biomass reaction: 0.000223 10-Formyltetrahydrofolate + 0.513689 L-Alanine + 0.000223 S-Adenosyl-L-methionine + 0.295792 L-Arginine + 0.241055 L-Asparagine + 0.241055 L-Aspartate + 54.1248 ATP + 0.005205 Calcium + 0.005205 Chloride + 0.000576 Coenzyme A + 0.0001 Co2+ + 0.133508 CTP + 0.000709 Copper + 0.09158 L-Cysteine + 0.026166 DATP + 0.027017 DCTP + 0.027017 DGTP + 0.026166 DTTP + 0.000223 Flavin adenine dinucleotide oxidized + 0.006715 Fe2+ + 0.007808 Iron (Fe3+) + 0.26316 L-Glutamine + 0.26316 L-Glutamate + 0.612638 Glycine + 0.215096 GTP + 48.6015 H2O + 0.094738 L-Histidine + 0.290529 L-Isoleucine + 0.195193 Potassium + 0.450531 L-Leucine + 0.343161 L-Lysine + 0.153686 L-Methionine + 0.008675 Magnesium + 0.000223 5,10-Methylenetetrahydrofolate + 0.000691 Manganese + 0.0001 Menaquinol 8 + 0.001831 Nicotinamide adenine dinucleotide + 0.000447 Nicotinamide adenine dinucleotide phosphate + 0.185265 L-Phenylalanine + 0.221055 L-Proline + 0.000223 Pyridoxal 5'-phosphate + 0.000223 Riboflavin C17H20N4O6 + 0.215792 L-Serine + 0.004338 Sulfate + 0.000223 5,6,7,8-Tetrahydrofolate + 0.000223 Thiamine diphosphate + 0.253687 L-Threonine + 0.056843 L-Tryptophan + 0.137896 L-Tyrosine + 0.1 Undecaprenyl-diphospho-N-acetylmuramoyl-(N-acetylglucosamine)-L-ala-D-glu-meso-2,6-diaminopimeloyl-D-ala-D-ala + 0.144104 UTP + 0.423162 L-Valine + 0.000341 Zinc => 53.95 ADP + 53.95 H+ + 53.9457 Phosphate + 0.773903 Diphosphate